One subsystem of Lactobacillus paralimentarius DSM 13961 = JCM 10707 (Tjmoutinho/Lactobacillus), a genome-scale metabolic model of Companilactobacillus paralimentarius: 21 reactions and 42 genes.
The model file names no subsystems; reactions are grouped by the subsystem or pathway that their identifiers have in BiGG, VMH, KEGG or MetaCyc, so a group may be only a fragment of its pathway.

1. ITP:oxaloacetate carboxy-lyase (adding ITP; phosphoenolpyruvate-forming), EC 4.1.1.32
   Oxaloacetate + ITP <=> CO2 + Phosphoenolpyruvate + IDP  (cytosol)
   Genes: 1423765_._4_._peg_._1941

2. ATP:pyruvate 2-O-phosphotransferase, EC 2.7.1.40
   ATP + Pyruvate <=> ADP + Phosphoenolpyruvate + H+  (cytosol)
   Genes: 1423765_._4_._peg_._1076

3. 2-phospho-D-glycerate hydro-lyase (phosphoenolpyruvate-forming), EC 4.2.1.11
   2-Phospho-D-glycerate <=> H2O + Phosphoenolpyruvate  (cytosol)
   Genes: 1423765_._4_._peg_._1383 or 1423765_._4_._peg_._2508

4. Salicin 6-phosphate glucohydrolase, EC 3.2.1.86
   H2O + Salicin-6P => beta-D-Glucose 6-phosphate + Saligenin  (cytosol)
   Genes: (1423765_._4_._peg_._1002 or 1423765_._4_._peg_._1140 or 1423765_._4_._peg_._1141 or 1423765_._4_._peg_._1167 or 1423765_._4_._peg_._1177 or 1423765_._4_._peg_._1207 or 1423765_._4_._peg_._1493 or 1423765_._4_._peg_._2077 or 1423765_._4_._peg_._2103 or 1423765_._4_._peg_._2104 or 1423765_._4_._peg_._2180 or 1423765_._4_._peg_._2225 or 1423765_._4_._peg_._301 or 1423765_._4_._peg_._423 or 1423765_._4_._peg_._598 or 1423765_._4_._peg_._742 or 1423765_._4_._peg_._915) or (1423765_._4_._peg_._1002 or 1423765_._4_._peg_._1140 or 1423765_._4_._peg_._1141 or 1423765_._4_._peg_._1167 or 1423765_._4_._peg_._1177 or 1423765_._4_._peg_._1207 or 1423765_._4_._peg_._1493 or 1423765_._4_._peg_._2077 or 1423765_._4_._peg_._2103 or 1423765_._4_._peg_._2104 or 1423765_._4_._peg_._2180 or 1423765_._4_._peg_._2225 or 1423765_._4_._peg_._301 or 1423765_._4_._peg_._423 or 1423765_._4_._peg_._598 or 1423765_._4_._peg_._742 or 1423765_._4_._peg_._915)

5. beta-D-Glucose 6-phosphate ketol-isomerase, EC 5.3.1.9
   beta-D-Glucose 6-phosphate <=> D-fructose-6-phosphate  (cytosol)
   Genes: 1423765_._4_._peg_._1953

6. ATP:beta-D-glucose 6-phosphotransferase, EC 2.7.1.1, 2.7.1.2
   ATP + beta-D-Glucose <=> ADP + H+ + beta-D-Glucose 6-phosphate  (cytosol)
   Genes: 1423765_._4_._peg_._2334

7. alpha-D-Glucose 6-phosphate ketol-isomerase, EC 5.1.3.15, 5.3.1.9
   D-glucose-6-phosphate <=> beta-D-Glucose 6-phosphate  (cytosol)
   Genes: 1423765_._4_._peg_._1953

8. D-Glyceraldehyde-3-phosphate:NAD+ oxidoreductase(phosphorylating), EC 1.2.1.12, 1.2.1.59
   NAD + Phosphate + Glyceraldehyde3-phosphate <=> NADH + H+ + 1,3-Bisphospho-D-glycerate  (cytosol)
   Genes: 1423765_._4_._peg_._2133 or 1423765_._4_._peg_._2511

9. ATP:3-phospho-D-glycerate 1-phosphotransferase, EC 2.7.2.3
   ATP + 3-Phosphoglycerate <=> ADP + 1,3-Bisphospho-D-glycerate  (cytosol)
   Genes: 1423765_._4_._peg_._2510

10. 3-phospho-D-glycerate 1,2-phosphomutase, EC 5.4.2.1, 5.4.2.4
   H+ + 1,3-Bisphospho-D-glycerate <=> DPG  (cytosol)
   Genes: 1423765_._4_._peg_._2532

11. GTP:oxaloacetate carboxy-lyase (adding GTP;phosphoenolpyruvate-forming), EC 4.1.1.32
   Oxaloacetate + GTP => CO2 + GDP + Phosphoenolpyruvate  (cytosol)
   Genes: 1423765_._4_._peg_._1941

12. (S)-Lactate:NAD+ oxidoreductase, EC 1.1.1.27
   NAD + L-Lactate <=> NADH + Pyruvate + H+  (cytosol)
   Genes: (1423765_._4_._peg_._268 or 1423765_._4_._peg_._655) or (1423765_._4_._peg_._268 or 1423765_._4_._peg_._655)

13. pyruvate:thiamin diphosphate acetaldehydetransferase (decarboxylating), EC 1.2.4.1, 2.2.1.6, 4.1.1.1
   Pyruvate + TPP + H+ => CO2 + 2-Hydroxyethyl-ThPP  (cytosol)
   Genes: 1423765_._4_._peg_._1479 or (1423765_._4_._peg_._1732 and 1423765_._4_._peg_._1733)

14. 2-(alpha-Hydroxyethyl)thiamine diphosphate:lipoamide, EC 1.2.4.1
   Lipoamide + 2-Hydroxyethyl-ThPP <=> TPP + S-Acetyldihydrolipoamide  (cytosol)
   Genes: 1423765_._4_._peg_._1732 and 1423765_._4_._peg_._1733

15. acetyl-CoA:enzyme N6-(dihydrolipoyl)lysine S-acetyltransferase, EC 2.3.1.12
   Acetyl-CoA + Dihydrolipoamide <=> CoA + S-Acetyldihydrolipoamide  (cytosol)
   Genes: 1423765_._4_._peg_._1734

16. D-glyceraldehyde-3-phosphate aldose-ketose-isomerase, EC 5.3.1.1
   Glyceraldehyde3-phosphate <=> Glycerone-phosphate  (cytosol)
   Genes: 1423765_._4_._peg_._2509

17. Arbutin 6-phosphate glucohydrolase, EC 3.2.1.86
   H2O + Arbutin-6P => Quinol + beta-D-Glucose 6-phosphate  (cytosol)
   Genes: (1423765_._4_._peg_._1002 or 1423765_._4_._peg_._1140 or 1423765_._4_._peg_._1141 or 1423765_._4_._peg_._1167 or 1423765_._4_._peg_._1177 or 1423765_._4_._peg_._1207 or 1423765_._4_._peg_._1493 or 1423765_._4_._peg_._2077 or 1423765_._4_._peg_._2103 or 1423765_._4_._peg_._2104 or 1423765_._4_._peg_._2180 or 1423765_._4_._peg_._2225 or 1423765_._4_._peg_._301 or 1423765_._4_._peg_._423 or 1423765_._4_._peg_._598 or 1423765_._4_._peg_._742 or 1423765_._4_._peg_._915) or (1423765_._4_._peg_._1002 or 1423765_._4_._peg_._1140 or 1423765_._4_._peg_._1141 or 1423765_._4_._peg_._1167 or 1423765_._4_._peg_._1177 or 1423765_._4_._peg_._1207 or 1423765_._4_._peg_._1493 or 1423765_._4_._peg_._2077 or 1423765_._4_._peg_._2103 or 1423765_._4_._peg_._2104 or 1423765_._4_._peg_._2180 or 1423765_._4_._peg_._2225 or 1423765_._4_._peg_._301 or 1423765_._4_._peg_._423 or 1423765_._4_._peg_._598 or 1423765_._4_._peg_._742 or 1423765_._4_._peg_._915)

18. 2-Phospho-D-glycerate 2,3-phosphomutase, EC 5.4.2.1, 5.4.2.11, 5.4.2.12
   2-Phospho-D-glycerate <=> 3-Phosphoglycerate  (cytosol)
   Genes: 1423765_._4_._peg_._1519 or 1423765_._4_._peg_._543

19. Ethanol:NAD+ oxidoreductase, EC 1.1.1.1, 1.1.1.71
   NAD + Ethanol <=> NADH + H+ + Acetaldehyde  (cytosol)
   Genes: (1423765_._4_._peg_._1070 or 1423765_._4_._peg_._1831 or 1423765_._4_._peg_._1894 or 1423765_._4_._peg_._2150) or (1423765_._4_._peg_._1070 or 1423765_._4_._peg_._1831 or 1423765_._4_._peg_._1894 or 1423765_._4_._peg_._2150)

20. alpha-D-Glucose 1-phosphate 1,6-phosphomutase, EC 5.4.2.2, 5.4.2.5
   Glucose-1-phosphate <=> D-glucose-6-phosphate  (cytosol)
   Genes: 1423765_._4_._peg_._2191

21. D-glucose 1-epimerase, EC 5.1.3.3
   D-Glucose <=> beta-D-Glucose  (cytosol)
   Genes: 1423765_._4_._peg_._2190

Subsystem: Glycolysis / Gluconeogenesis